Peptide metabolism in Yersinia bercovieri ATCC 43970
Subsystem of AGORA 1.03 Yersinia bercovieri ATCC 43970, a genome-scale metabolic model of Yersinia bercovieri ATCC 43970. It holds 18 reactions and 6 genes.

reaction | equation | compartment | EC | gene rule | PMID
Hydrolysis of L-alanyl-L-aspartate | L-alanyl-L-aspartate + H2O <=> L-alanine + L-aspartate(1-) | cytosol | - | (g.1013.peg.1885 or g.1013.peg.2517) or g.1013.peg.2815 or g.1013.peg.2437 or g.1013.peg.1214 or g.1013.peg.1030 | -
Hydrolysis of L-alanyl-L-glutamine | L-alanyl-L-glutamine + H2O <=> L-alanine + L-glutamine | cytosol | - | (g.1013.peg.2517 or g.1013.peg.1885) or g.1013.peg.2815 or g.1013.peg.2437 or g.1013.peg.1214 or g.1013.peg.1030 | -
Hydrolysis of L-alanyl-L-glutamate | L-alanyl-L-glutamate + H2O <=> L-alanine + L-glutamate(1-) | cytosol | - | (g.1013.peg.2517 or g.1013.peg.1885) or g.1013.peg.2815 or g.1013.peg.2437 or g.1013.peg.1214 or g.1013.peg.1030 | -
Hydrolysis of L-alanylglycine | L-alanylglycine + H2O <=> L-alanine + Glycine | cytosol | - | (g.1013.peg.2517 or g.1013.peg.1885) or g.1013.peg.2815 or g.1013.peg.2437 or g.1013.peg.1214 or g.1013.peg.1030 | -
Hydrolysis of L-alanyl-L-histidine | L-alanyl-L-histidine + H2O <=> L-alanine + L-histidine | cytosol | - | (g.1013.peg.2517 or g.1013.peg.1885) or g.1013.peg.2815 or g.1013.peg.2437 or g.1013.peg.1214 or g.1013.peg.1030 | -
Hydrolysis of L-alanyl-L-leucine | L-alanyl-L-leucine + H2O <=> L-alanine + L-leucine | cytosol | - | (g.1013.peg.2517 or g.1013.peg.1885) or g.1013.peg.2815 or g.1013.peg.2437 or g.1013.peg.1214 or g.1013.peg.1030 | -
Hydrolysis of L-alanyl-L-threonine | L-alanyl-L-threonine + H2O <=> L-alanine + L-threonine | cytosol | - | (g.1013.peg.1885 or g.1013.peg.2517) or g.1013.peg.2815 or g.1013.peg.2437 or g.1013.peg.1214 or g.1013.peg.1030 | -
Hydrolysis of L-methionyl-L-alanine | H2O + L-methionyl-L-alanine <=> L-alanine + L-methionine | cytosol | - | (g.1013.peg.1885 or g.1013.peg.2517) or g.1013.peg.2815 or g.1013.peg.2437 or g.1013.peg.1214 or g.1013.peg.1030 | -
Hydrolysis of Glycyl-L-methionine | Glycyl-L-methionine + H2O <=> Glycine + L-methionine | cytosol | - | (g.1013.peg.2517 or g.1013.peg.1885) or g.1013.peg.2815 or g.1013.peg.2437 or g.1013.peg.1214 or g.1013.peg.1030 | -
Hydrolysis of Glycyl-L-asparagine | Glycyl-L-asparagine + H2O <=> L-asparagine + Glycine | cytosol | - | (g.1013.peg.2517 or g.1013.peg.1885) or g.1013.peg.2815 or g.1013.peg.2437 or g.1013.peg.1214 or g.1013.peg.1030 | -
Hydrolysis of Glycyl-L-aspartate | Glycyl-L-aspartate + H2O <=> L-aspartate(1-) + Glycine | cytosol | - | (g.1013.peg.2517 or g.1013.peg.1885) or g.1013.peg.2815 or g.1013.peg.2437 or g.1013.peg.1214 or g.1013.peg.1030 | -
Hydrolysis of Glycyl-L-glutamine | Glycyl-L-glutamine + H2O <=> L-glutamine + Glycine | cytosol | - | (g.1013.peg.2517 or g.1013.peg.1885) or g.1013.peg.2815 or g.1013.peg.2437 or g.1013.peg.1214 or g.1013.peg.1030 | -
Hydrolysis of Glycyl-L-glutamate | Glycyl-L-glutamate + H2O <=> L-glutamate(1-) + Glycine | cytosol | - | (g.1013.peg.2517 or g.1013.peg.1885) or g.1013.peg.2815 or g.1013.peg.2437 or g.1013.peg.1214 or g.1013.peg.1030 | -
Hydrolysis of Glycylleucine | Glycylleucine + H2O <=> Glycine + L-leucine | cytosol | 3.4.11.2 | (g.1013.peg.1885 or g.1013.peg.2517) or g.1013.peg.2815 or g.1013.peg.2437 or g.1013.peg.1214 or g.1013.peg.1030 | -
Hydrolysis of Glycylphenylalanine | Glycylphenylalanine + H2O <=> Glycine + L-phenylalanine | cytosol | 3.4.11.2, 3.4.13 | (g.1013.peg.1885 or g.1013.peg.2517) or g.1013.peg.2815 or g.1013.peg.2437 or g.1013.peg.1214 or g.1013.peg.1030 | -
Hydrolysis of Prolylglycine | Glycylproline + H2O <=> Glycine + L-proline | cytosol | 3.4.13.18 | (g.1013.peg.1885 or g.1013.peg.2517) or g.1013.peg.2815 or g.1013.peg.2437 or g.1013.peg.1214 or g.1013.peg.1030 | -
Hydrolysis of Glycyl-L-tyrosine | Glycyl-L-tyrosine + H2O <=> Glycine + L-tyrosine | cytosol | - | (g.1013.peg.1885 or g.1013.peg.2517) or g.1013.peg.2815 or g.1013.peg.2437 or g.1013.peg.1214 or g.1013.peg.1030 | -
Gly-Cys aminopeptidase | Gly-Cys + H2O => L-cysteine + Glycine | cytosol | - | (g.1013.peg.1885 or g.1013.peg.2517) or g.1013.peg.2815 or g.1013.peg.2437 or g.1013.peg.1214 or g.1013.peg.1030 | -

Genes: g.1013.peg.1885, g.1013.peg.2517, g.1013.peg.2815, g.1013.peg.2437, g.1013.peg.1214, g.1013.peg.1030